Marvinbryantia formatexigens I-52, DSM 14469 (opencobra/cobratoolbox): Galactose metabolism
Organism: Marvinbryantia formatexigens
5 reactions and 19 genes.

1. b-galactosidase, EC 3.2.1.108, 3.2.1.23
   H2O + Lactose -> D-Galactose + D-glucose  (cytosol)
   Genes: 478749.5.peg.1691 or 478749.5.peg.1974 or 478749.5.peg.2504 or (478749.5.peg.2755 and 478749.5.peg.964 and 478749.5.peg.965 and 478749.5.peg.966) or 478749.5.peg.2766 or 478749.5.peg.2812 or 478749.5.peg.2851 or 478749.5.peg.2871 or 478749.5.peg.3870 or 478749.5.peg.4164 or 478749.5.peg.985

2. Galactokinase
   ATP + D-Galactose -> ADP + (2R,3R,4S,5R,6R)-3,4,5-trihydroxy-6-(hydroxymethyl)oxan-2-yl phosphate + H+  (cytosol)
   Genes: 478749.5.peg.1433

3. Galactose-1-Phosphate Uridylyltransferase, EC 2.7.7.10, 2.7.7.64
   (2R,3R,4S,5R,6R)-3,4,5-trihydroxy-6-(hydroxymethyl)oxan-2-yl phosphate + H+ + UTP <-> Diphosphate + UDP-D-galactose(2-)  (cytosol)
   Genes: 478749.5.peg.2156

4. UDPglucose 4-Epimerase, EC 5.1.3.2
   UDPglucose <-> UDP-D-galactose(2-)  (cytosol)
   Genes: 478749.5.peg.2485 or 478749.5.peg.2589 or 478749.5.peg.4288

5. UDPglucose-Hexose-1-Phosphate Uridylyltransferase, EC 2.7.7.12
   (2R,3R,4S,5R,6R)-3,4,5-trihydroxy-6-(hydroxymethyl)oxan-2-yl phosphate + UDPglucose <-> D-Glucose 1-phosphate + UDP-D-galactose(2-)  (cytosol)